Cardiolipin Biosynthesis CL(14:0/16:1(9Z)/18:2(9Z,12Z)/20:0) (SMP0082948, PW083966)

Organism: Caenorhabditis elegans
Category: Metabolite Pathway / Metabolic

Summary
Cardiolipin (CL) is an important component of the inner mitochondrial membrane where it constitutes about 20% of the total lipid composition. It is essential for the optimal function of numerous enzymes that are involved in mitochondrial energy metabolism (Wikipedia). Cardiolipin biosynthesis occurs mainly in the mitochondria, but there also exists an alternative synthesis route for CDP-diacylglycerol that takes place in the endoplasmic reticulum. This second route may supplement this pathway. All membrane-localized enzymes are coloured dark green in the image. First, dihydroxyacetone phosphate (or glycerone phosphate) from glycolysis is used by the cytosolic enzyme glycerol-3-phosphate dehydrogenase [NAD(+)] to synthesize sn-glycerol 3-phosphate. Second, the mitochondrial outer membrane enzyme glycerol-3-phosphate acyltransferase esterifies an acyl-group to the sn-1 position of sn-glycerol 3-phosphate to form 1-acyl-sn-glycerol 3-phosphate (lysophosphatidic acid or LPA). Third, the enzyme 1-acyl-sn-glycerol-3-phosphate acyltransferase converts LPA into phosphatidic acid (PA or 1,2-diacyl-sn-glycerol 3-phosphate) by esterifying an acyl-group to the sn-2 position of the glycerol backbone. PA is then transferred to the inner mitochondrial membrane to continue cardiolipin synthesis. Fourth, magnesium-dependent phosphatidate cytidylyltransferase catalyzes the conversion of PA into CDP-diacylglycerol. Fifth, CDP-diacylglycerol--glycerol-3-phosphate 3-phosphatidyltransferase synthesizes phosphatidylglycerophosphate (PGP). Sixth, phosphatidylglycerophosphatase and protein-tyrosine phosphatase dephosphorylates PGP to form phosphatidylglycerol (PG). Last, cardiolipin synthase catalyzes the synthesis of cardiolipin by transferring a phosphatidyl group from a second CDP-diacylglycerol to PG.

Proteins
Probable glycerol-3-phosphate dehydrogenase 2 (gpdh-2, P34517); Probable cardiolipin synthase (CMP-forming) (crls-1, O01916); Uncharacterized protein (F13D11.3, Q19388); CDP-diacylglycerol--glycerol-3-phosphate 3-phosphatidyltransferase (pgs-1, Q9BL79); Phosphatidate cytidylyltransferase (cdgs-1, P53439); Putative 1-acyl-sn-glycerol-3-phosphate acyltransferase acl-1 (acl-1, Q93841); Probable glycerol-3-phosphate acyltransferase, mitochondrial (acl-6, Q22949)

Metabolites
CDP-DG(14:0/16:1(9Z)); CDP-DG(18:2(9Z,12Z)/20:0); CL(14:0/16:1(9Z)/18:2(9Z,12Z)/20:0); Coenzyme A; Cytidine monophosphate; Cytidine triphosphate; Dihydroxyacetone phosphate; Glycerol 3-phosphate; Hydrogen Ion; LPA(14:0/0:0); NAD; NADH; PA(14:0/16:1(9Z)); PG(14:0/16:1(9Z)); PGP(14:0/16:1(9Z)); Palmitoleyl-CoA; Phosphate; Pyrophosphate; Tetradecanoyl-CoA; Water

Steps
1. NADH + Dihydroxyacetone phosphate + Hydrogen Ion => NAD + Glycerol 3-phosphate; catalyst: Glycerol-3-phosphate dehydrogenase [NAD(+)], cytoplasmic (gpdh-2)
2. Tetradecanoyl-CoA + Glycerol 3-phosphate => Coenzyme A + LPA(14:0/0:0); catalyst: Probable glycerol-3-phosphate acyltransferase, mitochondrial (acl-6)
3. LPA(14:0/0:0) + Palmitoleyl-CoA => Coenzyme A + PA(14:0/16:1(9Z)); catalyst: Putative 1-acyl-sn-glycerol-3-phosphate acyltransferase acl-1 (acl-1)
4. Transport: PA(14:0/16:1(9Z)) [Mitochondrial Outer Membrane] => PA(14:0/16:1(9Z)) [Mitochondrial Inner Membrane]
5. Cytidine triphosphate + PA(14:0/16:1(9Z)) => CDP-DG(14:0/16:1(9Z)) + Pyrophosphate; catalyst: Phosphatidate cytidylyltransferase (cdgs-1); EC 2.7.7.41
6. CDP-DG(14:0/16:1(9Z)) + Glycerol 3-phosphate => Cytidine monophosphate + PGP(14:0/16:1(9Z)); catalyst: CDP-diacylglycerol--glycerol-3-phosphate 3-phosphatidyltransferase (pgs-1); EC 2.7.8.5
7. Water + PGP(14:0/16:1(9Z)) => PG(14:0/16:1(9Z)) + Phosphate; catalyst: Uncharacterized protein (F13D11.3)
8. PG(14:0/16:1(9Z)) + CDP-DG(18:2(9Z,12Z)/20:0) => CL(14:0/16:1(9Z)/18:2(9Z,12Z)/20:0) + Cytidine monophosphate; catalyst: Probable cardiolipin synthase (CMP-forming) (crls-1)

Linked pathways
Glycolysis via Dihydroxyacetone phosphate

References
PMID 22409430, PMID 28978773, PMID 26121959, PMID 7906398, PMID 9851916, PMID 24449268